Cardiolipin Biosynthesis CL(18:4(6Z,9Z,12Z,15Z)/14:0/20:3(11Z,14Z,17Z)/22:5(4Z,7Z,10Z,13Z,16Z)) (SMP0297067)

Organism: Mus musculus
Category: Metabolite Pathway / Metabolic

Summary
Cardiolipin (CL) is an important component of the inner mitochondrial membrane where it constitutes about 20% of the total lipid composition. It is essential for the optimal function of numerous enzymes that are involved in mitochondrial energy metabolism (Wikipedia). Cardiolipin biosynthesis occurs mainly in the mitochondria, but there also exists an alternative synthesis route for CDP-diacylglycerol that takes place in the endoplasmic reticulum. This second route may supplement this pathway. All membrane-localized enzymes are coloured dark green in the image. First, dihydroxyacetone phosphate (or glycerone phosphate) from glycolysis is used by the cytosolic enzyme glycerol-3-phosphate dehydrogenase [NAD(+)] to synthesize sn-glycerol 3-phosphate. Second, the mitochondrial outer membrane enzyme glycerol-3-phosphate acyltransferase esterifies an acyl-group to the sn-1 position of sn-glycerol 3-phosphate to form 1-acyl-sn-glycerol 3-phosphate (lysophosphatidic acid or LPA). Third, the enzyme 1-acyl-sn-glycerol-3-phosphate acyltransferase converts LPA into phosphatidic acid (PA or 1,2-diacyl-sn-glycerol 3-phosphate) by esterifying an acyl-group to the sn-2 position of the glycerol backbone. PA is then transferred to the inner mitochondrial membrane to continue cardiolipin synthesis. Fourth, magnesium-dependent phosphatidate cytidylyltransferase catalyzes the conversion of PA into CDP-diacylglycerol. Fifth, CDP-diacylglycerol--glycerol-3-phosphate 3-phosphatidyltransferase synthesizes phosphatidylglycerophosphate (PGP). Sixth, phosphatidylglycerophosphatase and protein-tyrosine phosphatase dephosphorylates PGP to form phosphatidylglycerol (PG). Last, cardiolipin synthase catalyzes the synthesis of cardiolipin by transferring a phosphatidyl group from a second CDP-diacylglycerol to PG. It requires a divalent metal cation cofactor.

Proteins
Glycerol-3-phosphate dehydrogenase [NAD(+)], cytoplasmic (Gpd1, P13707); Glycerol-3-phosphate dehydrogenase [NAD(+)], cytoplasmic (Gpd1, Q5DTS5); 1-Acyl-sn-glycerol-3-phosphate acyltransferase epsilon (Agpat5, Q9D1E8); 1-acyl-sn-glycerol-3-phosphate acyltransferase epsilon (Agpat5, Q8CGN6); Phosphatidate cytidylyltransferase 2 (Cds2, Q99L43); Phosphatidate cytidylyltransferase 2 (Cds2, Q6NSU1); CDP-diacylglycerol--glycerol-3-phosphate 3-phosphatidyltransferase, mitochondrial (Pgs1, Q8BHF7); CDP-diacylglycerol--glycerol-3-phosphate 3-phosphatidyltransferase, mitochondrial (Pgs1, Q8R4R7); Phosphatidylglycerophosphatase and protein-tyrosine phosphatase 1 (Ptpmt1, Q66GT5); Phosphatidylglycerophosphatase and protein-tyrosine phosphatase 1 (Ptpmt1, Q9D622); Glycerol-3-phosphate acyltransferase; Cardiolipin synthase

Genes in the diagram
Gpam, Crls1

Metabolites
Coenzyme A; Cytidine monophosphate; Cytidine triphosphate; Dihydroxyacetone phosphate; Glycerol 3-phosphate; Hydrogen Ion; LysoPA(18:4(6Z,9Z,12Z,15Z)/0:0); NAD; NADH; PA(18:4(6Z,9Z,12Z,15Z)/14:0); PG(16:0/16:0); Phosphate; Pyrophosphate; Stearidonoyl-CoA; Tetradecanoyl-CoA ; Water

Reactions among these elements
1. Dihydroxyacetone phosphate + NADH => Glycerol 3-phosphate + NAD; catalyst: Glycerol-3-phosphate dehydrogenase [NAD(+)], cytoplasmic (Gpd1)
2. Stearidonoyl-CoA + Glycerol 3-phosphate => Coenzyme A + LysoPA(18:4(6Z,9Z,12Z,15Z)/0:0); catalyst: Glycerol-3-phosphate acyltransferase (Gpam)

References
PMID 3027100, PMID 3755721, PMID 3015943, PMID 1721057, PMID 16682971, PMID 16141072